One subsystem of Clostridium_sp_M62 (aitorres2/Analysis-of-Metabolic-Interactions-in-a-Synthetic-Consortium-Including-Butyrogenic-Gut-Microbes), a genome-scale metabolic model of an organism or community that the file does not name: 6 reactions and 3 genes.

1. Adenosine ribohydrolase, EC 3.2.2.1
   H2O + Adenosine → Adenine + D-Ribose  (cytosol)
   Genes: contig_36_173337_172291
   KEGG R01245; MetaNetX MNXR95459

2. AMP:diphosphate phospho-D-ribosyltransferase, EC 2.4.2.7
   PRPP + Adenine → PPi + H+ + AMP  (cytosol)
   Genes: contig_12_190635_190114
   KEGG R00190; MetaNetX MNXR95482

3. Adenosine ribohydrolase, EC 3.2.2.1
   H2O + Adenosine ⇌ Adenine + beta-D-Ribofuranose  (cytosol)
   Genes: contig_36_173337_172291

4. GMP:diphosphate 5-phospho-alpha-D-ribosyltransferase, EC 2.4.2.22
   PRPP + Guanine → PPi + H+ + GMP  (cytosol)
   Genes: contig_12_190635_190114 or contig_36_174973_174392
   KEGG R01229; MetaNetX MNXR100409

5. 1-(5'-Phosphoribosyl)-5-amino-4-imidazolecarboxamide:pyrophosphate phosphoribosyltransferase, EC 2.4.2.7
   PRPP + 5-Amino-4-imidazolecarboxyamide → PPi + H+ + AICAR  (cytosol)
   Genes: contig_12_190635_190114
   KEGG R04378; MetaNetX MNXR95483

6. adenine phosphoribosyltransferase, EC 2.4.2.7
   PPi + H+ + AICAR ⇌ PRPP + C04051  (cytosol)
   Genes: contig_12_190635_190114
   KEGG R04378; MetaNetX MNXR95483

Subsystem: adenine and adenosine salvage II